Generated from BioCyc Pathway/Genome Database (djinnome/ecol316435-wgscyc): Cysteine and methionine metabolism
Organism: an organism or community that the file does not name
3 reactions.
The model file names no subsystems; reactions are grouped by the subsystem or pathway that their identifiers have in BiGG, VMH, KEGG or MetaCyc, so a group may be only a fragment of its pathway.

1. 2-keto-4-methylthiobutyrate transamination
   2-oxo-4-methylthiobutanoate: C5H7O3S + L-glutamate: C5H8NO4 => L-methionine: C5H11NO2S + 2-oxoglutarate: C5H4O5  (CCO-CYTOSOL)

2. D-Cysteine sulfide-lyase (deaminating)
   H2O: H2O + D-cysteine: C3H7NO2S <=> H+: H + ammonia: H3N + pyruvate: C3H3O3 + hydrogen sulfide: H2S  (CCO-CYTOSOL)

3. O-Succinyl-L-homoserine succinate-lyase (adding cysteine)
   2 H+: H + ammonia: H3N + 2-oxobutanoate: C4H5O3 + succinate: C4H4O4 <=> O-succinyl-L-homoserine: C8H12NO6 + H2O: H2O  (CCO-CYTOSOL)